Sulfur cycle - Deinococcus ficus
KEGG pathway dfc01320
Organism: Deinococcus ficus (Prokaryotes > Bacteria > Deinococcota > Deinococcus)
Derived from the reference map by orthology, which does not show that the pathway is active here.
Class: Pathway map

[Assimilatory sulfate reduction, sulfate => H2S (module M00176, complete in this genome)]
(1) Sulfate => Adenylyl sulfate. ATP + Sulfate <=> Diphosphate + Adenylyl sulfate (R00529, EC 2.7.7.4). Catalysed by sulfate adenylyltransferase: DFI_17110.
(2) Adenylyl sulfate => 3'-Phosphoadenylyl sulfate. ATP + Adenylyl sulfate <=> ADP + 3'-Phosphoadenylyl sulfate (R00509, EC 2.7.1.25). Catalysed by adenylylsulfate kinase: DFI_17100.
(3) 3'-Phosphoadenylyl sulfate => Sulfite. Thioredoxin + 3'-Phosphoadenylyl sulfate <=> Thioredoxin disulfide + Sulfite + Adenosine 3',5'-bisphosphate (R02021, EC 1.8.4.8). Catalysed by phosphoadenosine phosphosulfate reductase: DFI_17105.
(4) Sulfite => Hydrogen sulfide. Hydrogen sulfide + 6 Oxidized ferredoxin + 3 H2O <=> Sulfite + 6 Reduced ferredoxin + 6 H+ (R00859, EC 1.8.7.1). Catalysed by sulfite reductase (ferredoxin): DFI_17095.

[Modules complete in this genome]
- Assimilatory sulfate reduction, sulfate => H2S (M00176)
